AGORA2 Bifidobacterium longum infantis ATCC 15697: Citric acid cycle
Organism: Bifidobacterium longum infantis ATCC 15697
18 reactions and 8 genes.

reaction | equation | compartment | EC | gene rule | PMID
aconitase (half-reaction A, Citrate hydro-lyase) | Citrate <-> cis-Aconitate + H2O | cytosol | 4.2.1.3 | 391904.5.peg.936 | -
aconitase (half-reaction B, Isocitrate hydro-lyase) | cis-Aconitate + H2O <-> Isocitrate | cytosol | 4.2.1.3 | 391904.5.peg.936 | -
Isocitrate Dehydrogenase (NADP) | Isocitrate + NADP+ -> 2-Oxoglutarate + CO2 + NADPH | cytosol | 1.1.1.42 | 391904.8.1072_7.peg | -
2-oxoglutarate dehydrogenase | 2-Oxoglutarate + H+ + Thiamine diphosphate -> 3-Carboxy-1-hydroxypropyl-ThPP + CO2 | cytosol | 1.2.4.2 | 391904.8.1962_13.peg | -
3-Carboxy-1-hydroxypropyl-ThPP:lipoamide | 3-Carboxy-1-hydroxypropyl-ThPP + lipoamide <-> S-Succinyldihydrolipoamide + Thiamine diphosphate | cytosol | 1.2.4.2 | 391904.8.1962_13.peg | -
Oxaloacetate synthase, reversible | Citrate + CoA + H+ <-> Acetyl-CoA + H2O + Oxaloacetate | cytosol | 2.3.3.1, 2.3.3.3, 4.1.3.7 | 391904.8.600.peg | -
Malate Dehydrogenase | L-malate + NAD+ <-> H+ + NADH + Oxaloacetate | cytosol | 1.1.1.299, 1.1.1.37 | - | -
phosphoenolpyruvate carboxykinase | ATP + Oxaloacetate -> ADP + CO2 + Phosphoenolpyruvate | cytosol | 4.1.1.49 | - | -
succinate dehyrdogenase | FADH2 + Ubiquinone-8 <-> FAD + Ubiquinol-8 | cytosol | 1.3.99.1 | - | -
fumarate reductase | Fumarate + Menaquinol 8 -> Menaquinone 8 + Succinate | cytosol | 1.3.99.1 | - | -
succinate dehydrogenase (irreversible) (menaquinone8) | Menaquinone 8 + Succinate -> Fumarate + Menaquinol 8 | cytosol | - | 391904.5.peg.1709 and 391904.5.peg.1710 | -
fumarate reductase | 2-Demethylmenaquinol 8 + Fumarate -> 2-Demethylmenaquinone 8 + Succinate | cytosol | 1.3.99.1 | - | -
succinate dehydrogenase | FAD + Succinate <-> FADH2 + Fumarate | cytosol | 1.3.5.2 | - | -
fumarate reductase | Fumarate + Ubiquinol-8 -> Ubiquinone-8 + Succinate | cytosol | 1.3.99.1 | - | -
succinate dehydrogenase (irreversible) | Ubiquinone-8 + Succinate -> Fumarate + Ubiquinol-8 | cytosol | 1.3.5.2 | - | -
Fumarase | Fumarate + H2O <-> L-malate | cytosol | 4.2.1.2 | - | -
succinyl-CoA synthetase (ADP-forming) | ATP + CoA + Succinate <-> ADP + phosphate + Succinyl-CoA | cytosol | 6.2.1.5 | 391904.8.1185_21.peg or 391904.8.1186_20.peg | -
succinyl-CoA:enzyme N6-(dihydrolipoyl)lysine S-succinyltransferase, irreversible | dihydrolipoamide + Succinyl-CoA -> S-Succinyldihydrolipoamide + CoA | cytosol | - | 391904.8.1962_13.peg | -

Genes: 391904.8.1962_13.peg, 391904.5.peg.936, 391904.8.1072_7.peg, 391904.8.600.peg, 391904.5.peg.1709, 391904.5.peg.1710, 391904.8.1185_21.peg, 391904.8.1186_20.peg